plastidial_model_duplicated_restricted_media_noATP_UB_5_21d_sbicolor_thylakoid (samseaver/omic_amn_mm): chlorophyll a biosynthesis II
Organism: an organism or community that the file does not name
6 reactions.
The model file names no subsystems; reactions are grouped by the subsystem or pathway that their identifiers have in BiGG, VMH, KEGG or MetaCyc, so a group may be only a fragment of its pathway.

1. RXN-7664 (rxn24358_d0_f), EC 1.3.1.-
   GG-chl a + NADPH + H+ -> dihydroGG-chl a + NADP  (d0)

2. RXN-7665 (rxn24360_d0_f), EC 1.3.1.-
   NADPH + H+ + dihydroGG-chl a -> tetrahydroGG-chl a + NADP  (d0)

3. RXN-7666 (rxn24362_d0_f), EC 1.3.1.-
   NADPH + H+ + tetrahydroGG-chl a -> Chlorophyll a + NADP  (d0)

4. RXN-7666 (rxn24362_d0_r), EC 1.3.1.-
   Chlorophyll a + NADP -> NADPH + H+ + tetrahydroGG-chl a  (d0)

5. RXN-7665 (rxn24360_d0_r), EC 1.3.1.-
   tetrahydroGG-chl a + NADP -> NADPH + H+ + dihydroGG-chl a  (d0)

6. RXN-7664 (rxn24358_d0_r), EC 1.3.1.-
   dihydroGG-chl a + NADP -> GG-chl a + NADPH + H+  (d0)